Methane metabolism in Agathobacter rectalis DSM 17629
Subsystem of 657318.4 (emmamglass/Bacterial_Pathogens_GENRE_Database), a genome-scale metabolic model of Agathobacter rectalis DSM 17629. It holds 12 reactions and 15 genes.
The model file names no subsystems; reactions are grouped by the subsystem or pathway that their identifiers have in BiGG, VMH, KEGG or MetaCyc, so a group may be only a fragment of its pathway.
The model names genes by KEGG entries, such as htl:HPTL_0834. These are probably homologs, not this organism's own genes.

1. Fructose-Bisphosphate Aldolase, Putative (rxn31335_c), EC 4.1.2.13
   Glyceraldehyde3-phosphate + Glycerone-phosphate <=> D-fructose-1,6-bisphosphate  (cytosol)
   Genes: htl:HPTL_0834 or ert:EUR_03210

2. Phosphofructokinase (rxn34257_c), EC 2.7.1.11
   D-fructose-6-phosphate + ATP <=> ADP + H+ + D-fructose-1,6-bisphosphate  (cytosol)
   Genes: ert:EUR_28010 or ert:EUR_32140 or ert:EUR_20890

3. Fructose-1,6-Bisphosphatase, Putative / D-Fructose-1,6-Bisphosphate 1-Phosphohydrolase, Putative / Fbpase, Putative (rxn31218_c), EC 3.1.3.11
   H2O + D-fructose-1,6-bisphosphate <=> Phosphate + D-fructose-6-phosphate  (cytosol)
   Genes: ere:EUBREC_1460 or ert:EUR_19720

4. D-Arabino-Hex-3-Ulose-6-Phosphate Isomerase (rxn03644_c), EC 5.3.1.27
   D-arabino-6-Phospho-hex-3-ulose <=> D-fructose-6-phosphate  (cytosol)
   Genes: afu:AF_1796

5. 5,10-methylenetetrahydromethanopterin:glycine hydroxymethyltransferase (rxn15964_c), EC 2.1.2.-, 2.1.2.1
   H4MPT + L-Serine <=> 5,10-Methylenetetrahydromethanopterin + H2O + Glycine  (cytosol)
   Genes: ert:EUR_21270 or ert:EUR_09170

6. Formylmethanofuran:(acceptor) oxidoreductase (rxn06294_c), EC 1.2.99.5
   Formylmethanofuran + H2O + A <=> Methanofuran + CO2 + AH2  (cytosol)
   Genes: dba:Dbac_1566

7. rxn07849 (rxn07849_c), EC 1.2.99.5
   H2O + Formylmethanofuran <=> Formate + Methanofuran  (cytosol)
   Genes: dba:Dbac_1566

8. Formate dehydrogenase (NADP+) (rxn33750_c), EC 1.17.1.10, 1.2.1.43
   NADP + Formate => NADPH + CO2  (cytosol)
   Genes: dbr:Deba_1743

9. carbon-monoxide,water:ferredoxin oxidoreductase (rxn33380_c), EC 1.2.7.4
   CO2 + 3 H+ + Reducedferredoxin <=> H2O + CO + Oxidizedferredoxin  (cytosol)
   Genes: twi:Thewi_0374

10. L-glutamate:coenzyme F420-0 ligase (GDP-forming) (rxn16236_c), EC 6.3.2.31
   10-[(2S,3S,4R)-5-{[(1S)-1-carboxylatoethyl phosphonato]oxy}-2,3,4-trihydroxypentyl]-8-hydroxy- 2,4-dioxo-2H,3H,4H,10H-pyrimido[4,5-b]quinolin-3-ide + L-Glutamate + GTP => Coenzyme F420-1 + Phosphate + GDP + H+  (cytosol)
   Genes: rrd:RradSPS_0882

11. L-glutamate:coenzyme F420-1 ligase (GDP-forming) (rxn16237_c), EC 6.3.2.34
   Coenzyme F420-1 + L-Glutamate + GTP => Phosphate + GDP + H+ + Coenzyme F420  (cytosol)
   Genes: rrd:RradSPS_0882

12. Hydrogen:Coenzyme F420 Oxidoreductase (rxn06299_c), EC 1.12.98.1
   Coenzyme F420 + H+ + H2 <=> Reduced coenzyme F420  (cytosol)
   Genes: mwo:MWSIV6_0735